Cardiolipin Biosynthesis CL(12:0/12:0/16:1(11Z)/26:1(9Z)) (SMP0005183, PW005981)

Organism: Saccharomyces cerevisiae
Category: Metabolic

Summary:
The biosynthesis of cardiolipin (CL) begins in the endoplasmic reticulum. Glycerone phosphate interacts with an NADPH resulting in the release of NADP and glycerol 3-phosphate. Glycerol 3-phosphate reacts with glycerol-3-phosphate O-acyltransferase resulting in the release of 1-acyl-sn-glycerol 3-phosphate (lysophosphatidic acid or LysoPA). The resulting compound reacts with an acyl-CoA via lysophosphatidate acyltransferase, resulting in the release of a phosphatidic acid (PA or 1,2-diacyl-sn-glycerol 3-phosphate). Phosphatidic acid is transported to the mitochondrial outer membrane. Once in, it gets transported into the mitochondrial inner membrane. The phosphatidic acid reacts with cytidine triphosphate through a phosphatidate cytidyltransferase resulting in the release of a CDP-diacylglycerol (CDP-DG). The resulting compound reacts with a glycerol 3-phosphate through a CDP-diacylglycerol-glycerol-3-phosphate 3-phosphatidyltransferase resulting in the release of cytidine monophosphate and phosphatidylglycerophosphate (PGP). PGP reacts with phosphatidylglycerophosphatase GEP4 resulting in the release of phosphatidylglycerol (PG). PG reacts with a CDP-DG through a cardiolipin synthase resulting in the release of CL and cytidine monophosphate. Cardiolipin remodelling begins with the removal of an acyl chain to form 1-monolysocardiolipin (1-MLCL) via the lipase Cld1p. This is followed by the enzyme Taz1p transferring an acyl chain from a phospholipid (e.g. phosphatidylcholine) to reform cardiolipin.

Reactions:
1. Hydrogen Ion + Glycerone phosphate + NADPH => NADP + Glycerol 3-phosphate
2. (2E)-Hexadecenoyl-CoA + Glycerol 3-phosphate => Coenzyme A + 1-palmitoylglycerol 3-phosphate; enzyme: Glycerol-3-phosphate O-acyltransferase (GPT2, SCT1)
3. Palmityl-CoA + 1-palmitoylglycerol 3-phosphate => Coenzyme A + PA(12:0/12:0); enzyme: oleoyl-CoA: lysophosphatidate acyltransferase (LOA1, ALE1, TGL4, SLC1, TGL5)
4. Transport: PA(12:0/12:0) [Endoplasmic Reticulum] => PA(12:0/12:0) [Mitochondrial Outer Membrane]; transporter: ERMES COMPLEX (MMM1, MDM12, MDM10, MDM34)
5. Transport: PA(12:0/12:0) [Mitochondrial Outer Membrane] => PA(12:0/12:0) [Inner Membrane]; transporter: Ups1/Mdm35p heterodimer (UPS1, MDM35)
6. Cytidine triphosphate + Hydrogen Ion + PA(12:0/12:0) => CDP-DG(12:0/12:0) + Pyrophosphate; enzyme: Phosphatidate cytidylyltransferase (CDS1, TAM41); EC 2.7.7.41
7. CDP-DG(12:0/12:0) + Glycerol 3-phosphate => Cytidine monophosphate + PGP(12:0/12:0) + Hydrogen Ion; enzyme: CDP-diacylglycerol--glycerol-3-phosphate 3-phosphatidyltransferase (PGS1); EC 2.7.8.5
8. Water + PGP(12:0/12:0) => PG(12:0/12:0) + Phosphate; enzyme: Phosphatidylglycerophosphatase GEP4, mitochondrial (GEP4); EC 3.1.3.27
9. PG(12:0/12:0) + CDP-DG(16:1(11Z)/26:1(9Z)) => Cytidine monophosphate + CL(12:0/12:0/16:1(11Z)/26:1(9Z)) + Hydrogen Ion; enzyme: Cardiolipin synthase (CMP-forming) (CRD1); EC 2.7.8.41
10. CL(12:0/12:0/16:1(11Z)/26:1(9Z)) => CL(12:0/12:0/16:1(11Z)/26:1(9Z)) (the change is not specified)
11. CL(12:0/12:0/16:1(11Z)/26:1(9Z)) => 1-MLCL(0:0/16:0/16:0/16:0); enzyme: lipase Cldp1 (CENPK1137D_3078)
12. 1-MLCL(0:0/16:0/16:0/16:0) => 2-MLCL(16:0/16:0/16:0/0:0)
13. 2-MLCL(16:0/16:0/16:0/0:0) => 2-MLCL(16:0/16:0/16:0/0:0) (the change is not specified)
14. 2-MLCL(16:0/16:0/16:0/0:0) => CL(12:0/12:0/16:1(11Z)/26:1(9Z)); enzyme: transacylase Taz1p (CENPK1137D_1833)

Proteins:
Glycerol-3-phosphate O-acyltransferase 2 (GPT2, P36148); Glycerol-3-phosphate O-acyltransferase 1 (SCT1, P32784); acyl-CoA:lyso-phospholipid acyltransferase (ALE1, Q08548); Probable 1-acyl-sn-glycerol-3-phosphate acyltransferase (SLC1, P33333); Lipase 4 (TGL4, P36165); Lysophosphatidic acid:oleoyl-CoA acyltransferase 1 (LOA1, Q06508); Lipase 5 (TGL5, Q12043); CDP-diacylglycerol--glycerol-3-phosphate 3-phosphatidyltransferase (PGS1, P25578); Phosphatidate cytidylyltransferase, mitochondrial (TAM41, P53230); Phosphatidylglycerophosphatase GEP4, mitochondrial (GEP4, P38812); Protein UPS1, mitochondrial (UPS1, Q05776); Mitochondrial distribution and morphology protein 34 (MDM34, P53083); Phosphatidate cytidylyltransferase (CDS1, P38221); Mitochondrial distribution and morphology protein 35 (MDM35, O60200); Maintenance of mitochondrial morphology protein 1 (MMM1, P41800); Mitochondrial distribution and morphology protein 10 (MDM10, P18409); Mitochondrial distribution and morphology protein 12 (MDM12, Q92328); Cardiolipin synthase (CMP-forming) (CRD1, Q07560); lipase Cldp1 (CENPK1137D_3078, N1P9W4); transacylase Taz1p (CENPK1137D_1833, N1NWI7)

Metabolites:
(2E)-Hexadecenoyl-CoA; 1-MLCL(0:0/16:0/16:0/16:0); 1-palmitoylglycerol 3-phosphate; 2-MLCL(16:0/16:0/16:0/0:0); CDP-DG(12:0/12:0); CDP-DG(16:1(11Z)/26:1(9Z)); CL(12:0/12:0/16:1(11Z)/26:1(9Z)); Coenzyme A; Cytidine monophosphate; Cytidine triphosphate; Glycerol 3-phosphate; Glycerone phosphate; Hydrogen Ion; NADP; NADPH; PA(12:0/12:0); PG(12:0/12:0); PGP(12:0/12:0); Palmityl-CoA; Phosphate; Pyrophosphate; Water